A KEGG organism pathway
Organism: Halorubrum ruber (Prokaryotes > Archaea > Methanobacteriota > Halorubrum)
The steps and any description are KEGG's general ones. This genome's genes are matched to them by orthology.

[Reaction sequence 1 (genes listed for only part of it)]
1. Palmitoyl-CoA => trans-Hexadec-2-enoyl-CoA. Palmitoyl-CoA + FAD <=> trans-Hexadec-2-enoyl-CoA + FADH2 (R01279, EC 1.3.8.7). Catalysed by acyl-CoA dehydrogenase: J7656_06625, J7656_07645.
2. trans-Hexadec-2-enoyl-CoA <=> (S)-3-Hydroxyhexadecanoyl-CoA. Reaction R04738. No gene is listed for this step.
3. (S)-3-Hydroxyhexadecanoyl-CoA <=> 3-Oxopalmitoyl-CoA. Reaction R04737. No gene is listed for this step.
4. 3-Oxopalmitoyl-CoA <=> Tetradecanoyl-CoA + Acetyl-CoA. Tetradecanoyl-CoA + Acetyl-CoA <=> CoA + 3-Oxopalmitoyl-CoA (R03991, EC 2.3.1.16). Catalysed by acetyl-CoA acyltransferase: J7656_06680.
5. Tetradecanoyl-CoA => trans-Tetradec-2-enoyl-CoA. Tetradecanoyl-CoA + FAD <=> trans-Tetradec-2-enoyl-CoA + FADH2 (R03990, EC 1.3.8.7). Catalysed by acyl-CoA dehydrogenase: J7656_06625, J7656_07645.
6. trans-Tetradec-2-enoyl-CoA <=> (S)-3-Hydroxytetradecanoyl-CoA. Reaction R04740. No gene is listed for this step.
7. (S)-3-Hydroxytetradecanoyl-CoA <=> 3-Oxotetradecanoyl-CoA. Reaction R04739. No gene is listed for this step.
8. 3-Oxotetradecanoyl-CoA <=> Lauroyl-CoA + Acetyl-CoA. Lauroyl-CoA + Acetyl-CoA <=> CoA + 3-Oxotetradecanoyl-CoA (R03858, EC 2.3.1.16). Catalysed by acetyl-CoA acyltransferase: J7656_06680.
9. Lauroyl-CoA => 2-trans-Dodecenoyl-CoA. Lauroyl-CoA + FAD <=> 2-trans-Dodecenoyl-CoA + FADH2 (R03857, EC 1.3.8.7). Catalysed by acyl-CoA dehydrogenase: J7656_06625, J7656_07645.
10. 2-trans-Dodecenoyl-CoA <=> (S)-3-Hydroxydodecanoyl-CoA. Reaction R04170. No gene is listed for this step.
11. (S)-3-Hydroxydodecanoyl-CoA <=> 3-Oxododecanoyl-CoA. Reaction R04741. No gene is listed for this step.
12. 3-Oxododecanoyl-CoA <=> Decanoyl-CoA + Acetyl-CoA. Decanoyl-CoA + Acetyl-CoA <=> CoA + 3-Oxododecanoyl-CoA (R04742, EC 2.3.1.16). Catalysed by acetyl-CoA acyltransferase: J7656_06680.
13. Decanoyl-CoA => trans-Dec-2-enoyl-CoA. Decanoyl-CoA + FAD <=> trans-Dec-2-enoyl-CoA + FADH2 (R04754, EC 1.3.8.7). Catalysed by acyl-CoA dehydrogenase: J7656_06625, J7656_07645.
14. trans-Dec-2-enoyl-CoA <=> (S)-Hydroxydecanoyl-CoA. Reaction R04744. No gene is listed for this step.
15. (S)-Hydroxydecanoyl-CoA <=> 3-Oxodecanoyl-CoA. Reaction R04743. No gene is listed for this step.
16. 3-Oxodecanoyl-CoA <=> Octanoyl-CoA + Acetyl-CoA. Octanoyl-CoA + Acetyl-CoA <=> CoA + 3-Oxodecanoyl-CoA (R03778, EC 2.3.1.16). Catalysed by acetyl-CoA acyltransferase: J7656_06680.
17. Octanoyl-CoA => trans-Oct-2-enoyl-CoA. Octanoyl-CoA + FAD <=> trans-Oct-2-enoyl-CoA + FADH2 (R03777, EC 1.3.8.7). Catalysed by acyl-CoA dehydrogenase: J7656_06625, J7656_07645.
18. trans-Oct-2-enoyl-CoA <=> (S)-3-Hydroxyoctanoyl-CoA. Reaction R04746. No gene is listed for this step.
19. (S)-3-Hydroxyoctanoyl-CoA <=> 3-Oxooctanoyl-CoA. Reaction R04745. No gene is listed for this step.
20. 3-Oxooctanoyl-CoA <=> Hexanoyl-CoA + Acetyl-CoA. Hexanoyl-CoA + Acetyl-CoA <=> CoA + 3-Oxooctanoyl-CoA (R04747, EC 2.3.1.16). Catalysed by acetyl-CoA acyltransferase: J7656_06680.
21. Hexanoyl-CoA => trans-Hex-2-enoyl-CoA. Hexanoyl-CoA + FAD <=> trans-Hex-2-enoyl-CoA + FADH2 (R04751, EC 1.3.8.7). Catalysed by acyl-CoA dehydrogenase: J7656_06625, J7656_07645.
22. trans-Hex-2-enoyl-CoA <=> (S)-Hydroxyhexanoyl-CoA. Reaction R04749. No gene is listed for this step.
23. (S)-Hydroxyhexanoyl-CoA <=> 3-Oxohexanoyl-CoA. Reaction R04748. No gene is listed for this step.
24. 3-Oxohexanoyl-CoA <=> Butanoyl-CoA + Acetyl-CoA. Acetyl-CoA + Butanoyl-CoA <=> CoA + 3-Oxohexanoyl-CoA (R01177, EC 2.3.1.16, 2.3.1.9). Catalysed by acetyl-CoA C-acetyltransferase: J7656_01285, J7656_09105, J7656_12570; acetyl-CoA acyltransferase: J7656_06680.
25. Butanoyl-CoA <=> Crotonoyl-CoA. Butanoyl-CoA + FAD <=> FADH2 + Crotonoyl-CoA (R01175, EC 1.3.8.7). Catalysed by acyl-CoA dehydrogenase: J7656_06625, J7656_07645.
26. Crotonoyl-CoA <=> (S)-3-Hydroxybutanoyl-CoA. Reaction R03026. No gene is listed for this step.
27. (S)-3-Hydroxybutanoyl-CoA <=> Acetoacetyl-CoA. Reaction R01975. No gene is listed for this step.
28. Acetoacetyl-CoA <=> Acetyl-CoA. 2 Acetyl-CoA <=> CoA + Acetoacetyl-CoA (R00238, EC 2.3.1.16, 2.3.1.9). Catalysed by acetyl-CoA C-acetyltransferase: J7656_01285, J7656_09105, J7656_12570; acetyl-CoA acyltransferase: J7656_06680.

[Further reactions]
- Acetoacetyl-[acp] => (3R)-3-Hydroxybutanoyl-[acyl-carrier protein]. (3R)-3-Hydroxybutanoyl-[acyl-carrier protein] + NADP+ <=> Acetoacetyl-[acp] + NADPH + H+ (R04533, EC 1.1.1.100). Catalysed by 3-oxoacyl-[acyl-carrier protein] reductase: J7656_05070.
- 3-Oxohexanoyl-[acp] => (3R)-3-Hydroxyhexanoyl-[acyl-carrier protein]. (3R)-3-Hydroxyhexanoyl-[acyl-carrier protein] + NADP+ <=> 3-Oxohexanoyl-[acp] + NADPH + H+ (R04953, EC 1.1.1.100). Catalysed by 3-oxoacyl-[acyl-carrier protein] reductase: J7656_05070.
- 3-Oxooctanoyl-[acp] => (3R)-3-Hydroxyoctanoyl-[acyl-carrier protein]. (3R)-3-Hydroxyoctanoyl-[acyl-carrier protein] + NADP+ <=> 3-Oxooctanoyl-[acp] + NADPH + H+ (R04536, EC 1.1.1.100). Catalysed by 3-oxoacyl-[acyl-carrier protein] reductase: J7656_05070.
- 3-Oxodecanoyl-[acp] => (3R)-3-Hydroxydecanoyl-[acyl-carrier protein]. (3R)-3-Hydroxydecanoyl-[acyl-carrier protein] + NADP+ <=> 3-Oxodecanoyl-[acp] + NADPH (R04534, EC 1.1.1.100). Catalysed by 3-oxoacyl-[acyl-carrier protein] reductase: J7656_05070.
- 3-Oxododecanoyl-[acp] => (3R)-3-Hydroxydodecanoyl-[acyl-carrier protein]. (3R)-3-Hydroxydodecanoyl-[acyl-carrier protein] + NADP+ <=> 3-Oxododecanoyl-[acp] + NADPH + H+ (R04964, EC 1.1.1.100). Catalysed by 3-oxoacyl-[acyl-carrier protein] reductase: J7656_05070.
- 3-Oxotetradecanoyl-[acp] => (3R)-3-Hydroxytetradecanoyl-[acyl-carrier protein]. (3R)-3-Hydroxytetradecanoyl-[acyl-carrier protein] + NADP+ <=> 3-Oxotetradecanoyl-[acp] + NADPH + H+ (R04566, EC 1.1.1.100). Catalysed by 3-oxoacyl-[acyl-carrier protein] reductase: J7656_05070.
- 3-Oxohexadecanoyl-[acp] => (3R)-3-Hydroxypalmitoyl-[acyl-carrier protein]. (3R)-3-Hydroxypalmitoyl-[acyl-carrier protein] + NADP+ <=> 3-Oxohexadecanoyl-[acp] + NADPH + H+ (R04543, EC 1.1.1.100). Catalysed by 3-oxoacyl-[acyl-carrier protein] reductase: J7656_05070.
- Acetyl-CoA => Malonyl-CoA. ATP + Acetyl-CoA + HCO3- <=> ADP + Orthophosphate + Malonyl-CoA (R00742, EC 6.4.1.2). Catalysed by acetyl-CoA/propionyl-CoA/long-chain acyl-CoA carboxylase, biotin carboxylase, biotin carboxyl carrier protein: J7656_02495.
- Acetyl-CoA + Malonyl-[acyl-carrier protein] => Acetoacetyl-[acp]. Acetyl-CoA + Malonyl-[acyl-carrier protein] <=> Acetoacetyl-[acp] + CoA + CO2 (R10707, EC 2.3.1.180). Catalysed by 3-oxoacyl-[acyl-carrier-protein] synthase III: J7656_06905.
- Hexadecanoic acid => Palmitoyl-CoA. ATP + Hexadecanoic acid + CoA <=> AMP + Palmitoyl-CoA + Diphosphate (R01280, EC 6.2.1.3). Catalysed by long-chain-fatty-acid---CoA ligase: J7656_08285.
- 3-Oxostearoyl-[acp] => (3R)-3-Hydroxyoctadecanoyl-[acyl-carrier protein]. 3-Oxostearoyl-[acp] + NADPH + H+ <=> (3R)-3-Hydroxyoctadecanoyl-[acyl-carrier protein] + NADP+ (R07763, EC 1.1.1.100). Catalysed by 3-oxoacyl-[acyl-carrier protein] reductase: J7656_05070.

The pathway described above: Fatty acid metabolism - Halorubrum ruber
KEGG pathway hss01212
Class: Pathway map

[Modules complete in this genome]
- beta-Oxidation, acyl-CoA synthesis (M00086)
